One subsystem of AGORA2 Enterococcus faecalis T21, a genome-scale metabolic model of Enterococcus faecalis T21, version 2.01: 11 reactions and 12 genes.

- cytosine + H2O + H+ => Ammonium + uracil in the cytosol. Cytosine Deaminase (EC 3.5.4.1), encoded by UMW_RS05045 or UMW_RS05100 or UMW_RS08500 or UMW_RS08495. Rhea 20608; KEGG R00974; MetaNetX MNXR96927.
- phosphate + Uridine <=> alpha-D-Ribose 1-phosphate + uracil in the cytosol. Pyrimidine-Nucleoside Phosphorylase (Uracil) (EC 2.4.2.2, 2.4.2.3), encoded by UMW_RS04270. Rhea 24391; KEGG R01876; MetaNetX MNXR103377.
- cytosine + alpha-D-Ribose 1-phosphate <=> Cytidine + phosphate in the cytosol. pyrimidine nucleoside phosphorylase cytosine (EC 2.4.2.2), encoded by UMW_RS04270. MetaNetX MNXR4547.
- Cytidine + H2O + H+ => Ammonium + Uridine in the cytosol. Cytidine Deaminase (EC 3.5.4.5), encoded by UMW_RS04280. Rhea 16072; KEGG R01878; MetaNetX MNXR97039.
- dCMP + H2O + H+ <=> dUMP + Ammonium in the cytosol. DCMP Deaminase (EC 3.5.4.12), encoded by UMW_RS14000. Rhea 22927; KEGG R01663; MetaNetX MNXR97185.
- Deoxycytidine + H2O + H+ => Deoxyuridine + Ammonium in the cytosol. Deoxycytidine Deaminase (EC 3.5.4.5), encoded by UMW_RS04280. Rhea 13436; KEGG R02485; MetaNetX MNXR97207.
- (S)-dihydroorotate + NAD+ => H+ + NADH + Orotate in the cytosol. NAD dependent dihydoorotic acid dehydrogenase, encoded by 1158669.3.1580_11.peg or 1158669.3.1581_10.peg or 1158669.3.2171_10.peg.
- 5,6-dihydrouracil + H2O => N-carbamoyl-beta-alaninate + H+ in the cytosol. Dihydropyrimidinase (5, 6-Dihydrouracil) (EC 3.5.2.2), encoded by UMW_RS14450. Rhea 16124; KEGG R02269; MetaNetX MNXR97432.
- 5,6-dihydrothymine + H2O => 3-Ureidoisobutyrate + H+ in the cytosol. Dihydropyrimidinase (Dihydrothymine) (EC 3.5.2.2), encoded by UMW_RS14450. MetaNetX MNXR97433.
- dUTP + H2O => dUMP + H+ + Diphosphate in the cytosol. DUTP Diphosphatase (EC 3.6.1.-, 3.6.1.23, 3.6.1.9), encoded by UMW_RS03880. Rhea 10251; KEGG R02100; MetaNetX MNXR97822.
- 5-Methylcytosine + H2O + H+ => Ammonium + Thymine in the cytosol. 5-Methylcytosine aminohydrolase (EC 3.5.4.1), encoded by UMW_RS05100 or UMW_RS05045 or UMW_RS08495 or UMW_RS08500. MetaNetX MNXR83288.

Genes: UMW_RS05045, UMW_RS05100, UMW_RS08500, UMW_RS08495, UMW_RS04280, UMW_RS14000, 1158669.3.1580_11.peg, 1158669.3.1581_10.peg, 1158669.3.2171_10.peg, UMW_RS14450, UMW_RS03880, UMW_RS04270

Subsystem: Pyrimidine catabolism